Cardiolipin Biosynthesis CL(22:5(7Z,10Z,13Z,16Z,19Z)/18:2(9Z,12Z)/18:4(6Z,9Z,12Z,15Z)/18:4(6Z,9Z,12Z,15Z)) (SMP0325519)

Organism: Mus musculus
Category: Metabolite Pathway / Metabolic

Reactions among these elements
1. Dihydroxyacetone phosphate + NADH => Glycerol 3-phosphate + NAD; catalyst: Glycerol-3-phosphate dehydrogenase [NAD(+)], cytoplasmic (Gpd1)
2. Clupanodonoyl-CoA + Glycerol 3-phosphate => Coenzyme A + LysoPA(22:5(7Z,10Z,13Z,16Z,19Z)/0:0); catalyst: Glycerol-3-phosphate acyltransferase (Gpam)
3. LysoPA(22:5(7Z,10Z,13Z,16Z,19Z)/0:0) + Linoleoyl-CoA => PA(22:5(7Z,10Z,13Z,16Z,19Z)/18:2(9Z,12Z)) + Coenzyme A; catalyst: 1-Acyl-sn-glycerol-3-phosphate acyltransferase epsilon (Agpat5)
4. Cytidine triphosphate + PA(22:5(7Z,10Z,13Z,16Z,19Z)/18:2(9Z,12Z)) => Pyrophosphate + CDP-DG(22:5(7Z,10Z,13Z,16Z,19Z)/18:2(9Z,12Z)); catalyst: Phosphatidate cytidylyltransferase 2 (Cds2)
5. CDP-DG(22:5(7Z,10Z,13Z,16Z,19Z)/18:2(9Z,12Z)) + Glycerol 3-phosphate => PGP(22:5(7Z,10Z,13Z,16Z,19Z)/18:2(9Z,12Z)) + Cytidine monophosphate; catalyst: CDP-diacylglycerol--glycerol-3-phosphate 3-phosphatidyltransferase, mitochondrial (Pgs1)

Proteins
Glycerol-3-phosphate dehydrogenase [NAD(+)], cytoplasmic (Gpd1, P13707); Glycerol-3-phosphate dehydrogenase [NAD(+)], cytoplasmic (Gpd1, Q5DTS5); 1-Acyl-sn-glycerol-3-phosphate acyltransferase epsilon (Agpat5, Q9D1E8); 1-acyl-sn-glycerol-3-phosphate acyltransferase epsilon (Agpat5, Q8CGN6); Phosphatidate cytidylyltransferase 2 (Cds2, Q99L43); Phosphatidate cytidylyltransferase 2 (Cds2, Q6NSU1); CDP-diacylglycerol--glycerol-3-phosphate 3-phosphatidyltransferase, mitochondrial (Pgs1, Q8BHF7); CDP-diacylglycerol--glycerol-3-phosphate 3-phosphatidyltransferase, mitochondrial (Pgs1, Q8R4R7); Phosphatidylglycerophosphatase and protein-tyrosine phosphatase 1 (Ptpmt1, Q66GT5); Phosphatidylglycerophosphatase and protein-tyrosine phosphatase 1 (Ptpmt1, Q9D622); Glycerol-3-phosphate acyltransferase; Cardiolipin synthase

Genes in the diagram
Gpam, Crls1

Metabolites
CDP-DG(22:5(7Z,10Z,13Z,16Z,19Z)/18:2(9Z,12Z)); Clupanodonoyl-CoA; Coenzyme A; Cytidine monophosphate; Cytidine triphosphate; Dihydroxyacetone phosphate; Glycerol 3-phosphate; Hydrogen Ion; Linoleoyl-CoA; LysoPA(22:5(7Z,10Z,13Z,16Z,19Z)/0:0); NAD; NADH; PA(22:5(7Z,10Z,13Z,16Z,19Z)/18:2(9Z,12Z)); PG(16:0/16:0); PGP(22:5(7Z,10Z,13Z,16Z,19Z)/18:2(9Z,12Z)); Phosphate; Pyrophosphate; Water

Description
Cardiolipin (CL) is an important component of the inner mitochondrial membrane where it constitutes about 20% of the total lipid composition. It is essential for the optimal function of numerous enzymes that are involved in mitochondrial energy metabolism (Wikipedia). Cardiolipin biosynthesis occurs mainly in the mitochondria, but there also exists an alternative synthesis route for CDP-diacylglycerol that takes place in the endoplasmic reticulum. This second route may supplement this pathway. All membrane-localized enzymes are coloured dark green in the image. First, dihydroxyacetone phosphate (or glycerone phosphate) from glycolysis is used by the cytosolic enzyme glycerol-3-phosphate dehydrogenase [NAD(+)] to synthesize sn-glycerol 3-phosphate. Second, the mitochondrial outer membrane enzyme glycerol-3-phosphate acyltransferase esterifies an acyl-group to the sn-1 position of sn-glycerol 3-phosphate to form 1-acyl-sn-glycerol 3-phosphate (lysophosphatidic acid or LPA). Third, the enzyme 1-acyl-sn-glycerol-3-phosphate acyltransferase converts LPA into phosphatidic acid (PA or 1,2-diacyl-sn-glycerol 3-phosphate) by esterifying an acyl-group to the sn-2 position of the glycerol backbone. PA is then transferred to the inner mitochondrial membrane to continue cardiolipin synthesis. Fourth, magnesium-dependent phosphatidate cytidylyltransferase catalyzes the conversion of PA into CDP-diacylglycerol. Fifth, CDP-diacylglycerol--glycerol-3-phosphate 3-phosphatidyltransferase synthesizes phosphatidylglycerophosphate (PGP). Sixth, phosphatidylglycerophosphatase and protein-tyrosine phosphatase dephosphorylates PGP to form phosphatidylglycerol (PG). Last, cardiolipin synthase catalyzes the synthesis of cardiolipin by transferring a phosphatidyl group from a second CDP-diacylglycerol to PG. It requires a divalent metal cation cofactor.

References
PMID 3027100, PMID 3755721, PMID 3015943, PMID 1721057, PMID 16682971, PMID 16141072